One subsystem of AGORA2 Providencia alcalifaciens DSM 30120, a genome-scale metabolic model of Providencia alcalifaciens DSM 30120, version 2.01: 3 reactions and 2 genes.
Reactions are grouped by the subsystem they have in other AGORA2 strains.

1. 6, 7-Dihydropteridine Reductase, EC 1.5.1.34
   6,7-dihydrobiopterin + proton + Nicotinamide adenine dinucleotide - reduced → Nicotinamide adenine dinucleotide + 5,6,7,8-tetrahydrobiopterin  (cytoplasm)
   Genes: 520999.6.peg.3726

2. GTP Cyclohydrolase I, EC 3.5.4.16
   GTP + Water → 7,8-dihydroneopterin 3-triphosphate(4-) + Formate + proton  (cytoplasm)
   Genes: 520999.6.2950_1.peg

3. NADPH:6, 7-Dihydropteridine Oxidoreductase Ec:1.5.1.34
   6,7-dihydrobiopterin + proton + Nicotinamide adenine dinucleotide phosphate - reduced → Nicotinamide adenine dinucleotide phosphate + 5,6,7,8-tetrahydrobiopterin  (cytoplasm)
   Genes: 520999.6.peg.3726

Genes: 520999.6.peg.3726, 520999.6.2950_1.peg

Subsystem: Tetrahydrobiopterin metabolism